Pathway: Peroxisome - Salmonella enterica subsp. enterica serovar Enteritidis EC20090531
KEGG pathway senq04146
Organism: Salmonella enterica subsp. enterica serovar Enteritidis EC20090531 (Prokaryotes > Bacteria > Enterobacteria > Salmonella)
Projected from a reference pathway through KEGG orthologs, so not all of it need apply to this organism.
Class: Cellular Processes > Transport and catabolism

Genes:
  AU40_07070: long-chain fatty acid--CoA ligase [K01897; EC 6.2.1.3]
  nudC (AU40_22865): NADH pyrophosphatase [K03426; EC 3.6.1.22]
  AU40_10480: isocitrate dehydrogenase (NADP(+)) [K00031; EC 1.1.1.42]
  katE (AU40_09980): catalase HPII [K03781; EC 1.11.1.6]
  AU40_06655: superoxide dismutase [K04565; EC 1.15.1.1]
  AU40_09310: superoxide dismutase [K04565; EC 1.15.1.1]
  AU40_09355: superoxide dismutase [K04564; EC 1.15.1.1]
  AU40_22215: superoxide dismutase [K04564; EC 1.15.1.1]
